Threonine and Lysine Metabolism in an organism or community that the file does not name
Subsystem of iECOK1_1307 (pascalaldo/bigg_models_data), a genome-scale metabolic model of an organism or community that the file does not name. It holds 19 reactions and 19 genes.

1. aspartate kinase, EC 2.7.2.4
   ATP + L-Aspartate <-> ADP + 4-Phospho-L-aspartate  (cytosol)
   Genes: ECOK1_0002 or ECOK1_4408 or ECOK1_4509

2. aspartate-semialdehyde dehydrogenase, EC 1.2.1.11
   L-Aspartate 4-semialdehyde + Nicotinamide adenine dinucleotide phosphate + Phosphate <-> Nicotinamide adenine dinucleotide phosphate - reduced + 4-Phospho-L-aspartate + H+  (cytosol)
   Genes: ECOK1_3858

3. L-allo-threonine dehydrogenase, EC 1.1.1.381
   L-Allo-threonine + Nicotinamide adenine dinucleotide phosphate <-> Nicotinamide adenine dinucleotide phosphate - reduced + L-2-Amino-3-oxobutanoate + H+  (cytosol)
   Genes: ECOK1_1692

4. L-2-amino-3-oxobutanoate decarboxylation (spontaneous), EC 1.1.1.381
   L-2-Amino-3-oxobutanoate + H+ -> CO2 + Aminoacetone  (cytosol)
   Genes: none (spontaneous)

5. aminopropanol dehydrogenase reversible, EC 1.1.1.75, 2.3.1.37
   Aminoacetone + H+ + Nicotinamide adenine dinucleotide - reduced <-> 1-Aminopropan-2-ol + Nicotinamide adenine dinucleotide  (cytosol)
   Genes: ECOK1_4418

6. homoserine dehydrogenase (NADPH), EC 1.1.1.3
   Nicotinamide adenine dinucleotide phosphate + L-Homoserine <-> L-Aspartate 4-semialdehyde + Nicotinamide adenine dinucleotide phosphate - reduced + H+  (cytosol)
   Genes: ECOK1_4408 or ECOK1_0002

7. dihydrodipicolinate synthase
   L-Aspartate 4-semialdehyde + Pyruvate -> 2 H2O + 2,3-Dihydrodipicolinate + H+  (cytosol)
   Genes: ECOK1_2786

8. dihydrodipicolinate reductase (NADPH), EC 1.3.1.26
   2,3-Dihydrodipicolinate + Nicotinamide adenine dinucleotide phosphate - reduced + H+ -> Nicotinamide adenine dinucleotide phosphate + 2,3,4,5-Tetrahydrodipicolinate  (cytosol)
   Genes: ECOK1_0028

9. tetrahydrodipicolinate succinylase, EC 2.3.1.117
   H2O + 2,3,4,5-Tetrahydrodipicolinate + Succinyl-CoA -> N-Succinyl-2-L-amino-6-oxoheptanedioate + Coenzyme A  (cytosol)
   Genes: ECOK1_0167

10. succinyldiaminopimelate transaminase, EC 2.6.1.17
   N-Succinyl-LL-2,6-diaminoheptanedioate + 2-Oxoglutarate <-> L-Glutamate + N-Succinyl-2-L-amino-6-oxoheptanedioate  (cytosol)
   Genes: ECOK1_3779

11. homoserine kinase, EC 2.7.1.39
   ATP + L-Homoserine -> ADP + O-Phospho-L-homoserine + H+  (cytosol)
   Genes: ECOK1_0003

12. threonine synthase, EC 4.2.3.1
   H2O + O-Phospho-L-homoserine -> L-Threonine + Phosphate  (cytosol)
   Genes: ECOK1_0004

13. Threonine aldolase
   L-Threonine -> Acetaldehyde + Glycine  (cytosol)
   Genes: ECOK1_2895 or ECOK1_0872

14. phospho-L-threonine phosphatase (periplasmic), EC 3.1.3
   H2O + L-Threonine O-3-phosphate -> Phosphate + L-Threonine  (periplasm)
   Genes: ECOK1_4556

15. succinyl-diaminopimelate desuccinylase, EC 3.5.1.18
   N-Succinyl-LL-2,6-diaminoheptanedioate + H2O -> LL-2,6-Diaminoheptanedioate + Succinate  (cytosol)
   Genes: ECOK1_2779

16. diaminopimelate epimerase, EC 5.1.1.7
   LL-2,6-Diaminoheptanedioate <-> meso-2,6-Diaminoheptanedioate  (cytosol)
   Genes: ECOK1_4258

17. diaminopimelate decarboxylase, EC 4.1.1.20
   meso-2,6-Diaminoheptanedioate + H+ -> CO2 + L-Lysine  (cytosol)
   Genes: ECOK1_3242

18. lysine decarboxylase, EC 4.1.1.18
   H+ + L-Lysine -> 1,5-Diaminopentane + CO2  (cytosol)
   Genes: ECOK1_4643

19. L-allo-Threonine Aldolase
   L-Allo-threonine -> Acetaldehyde + Glycine  (cytosol)
   Genes: ECOK1_2895 or ECOK1_0872

Genes: ECOK1_4418, ECOK1_3858, ECOK1_0002, ECOK1_4408, ECOK1_4509, ECOK1_1692, ECOK1_3242, ECOK1_4258, ECOK1_0028, ECOK1_2786, ECOK1_0003, ECOK1_4643, ECOK1_4556, ECOK1_2779, ECOK1_3779, ECOK1_0167, ECOK1_2895, ECOK1_0872, ECOK1_0004